Reactions with no subsystem in Saccharomyces cerevisiae S288C (part 11 of 15)
Subsystem of The Consensus Genome-Scale Metabolic Model of Yeast (SysBioChalmers/MESBcourse), a genome-scale metabolic model of Saccharomyces cerevisiae S288C. It holds 2346 reactions and 872 genes.

1648. phosphatidylglycerolphosphate synthase (1-18:0, 2-16:1), mitochondrial membrane (r_2538), EC 2.7.8.5
   CDP-diacylglycerol (1-18:0, 2-16:1) + glycerol 3-phosphate -> CMP + 3-(3-sn-phosphatidyl)-sn-glycerol 1-phosphate (1-18:0, 2-16:1)  (mitochondrial membrane)
   Genes: PGS1
   Note: model.S(1588,1230) curated (PR #222)

1649. PGP phosphatase (1-18:0, 2-16:1), mitochondrial membrane (r_2544), EC 3.1.3.27
   3-(3-sn-phosphatidyl)-sn-glycerol 1-phosphate (1-18:0, 2-16:1) + H2O -> 2 H+ + phosphate + phosphatidylglycerol (1-18:0, 2-16:1)  (mitochondrial membrane)
   Genes: GEP4
   Note: model.S(1588,1236) curated (PR #222)

1650. CL synthase (1-16:0, 2-16:1, 3-18:0, 4-16:1), mitochondrial membrane (r_2550), EC 2.7.8.41
   CDP-diacylglycerol (1-16:0, 2-16:1) + phosphatidylglycerol (1-18:0, 2-16:1) -> 2 H+ + CMP + cardiolipin (1-16:0, 2-16:1, 3-18:0, 4-16:1)  (mitochondrial membrane)
   Genes: CRD1
   Note: model.S(1588,1242) curated (PR #222)

1651. CL (1-16:0, 2-16:1, 3-18:0, 4-16:1) phospholipase (1-position), mitochondrial membrane (r_2586), EC 3.5.1.-
   H2O + cardiolipin (1-16:0, 2-16:1, 3-18:0, 4-16:1) -> H+ + palmitate + monolysocardiolipin (2-16:1, 3-18:0, 4-16:1)  (mitochondrial membrane)
   Genes: CLD1

1652. CL (1-16:0, 2-16:1, 3-18:0, 4-16:1) phospholipase (3-position), mitochondrial membrane (r_2603), EC 3.5.1.-
   H2O + cardiolipin (1-16:0, 2-16:1, 3-18:0, 4-16:1) -> H+ + stearate + monolysocardiolipin (1-16:0, 2-16:1, 4-16:1)  (mitochondrial membrane)
   Genes: CLD1

1653. CL synthase (1-16:1, 2-16:1, 3-18:0, 4-16:1), mitochondrial membrane (r_2556), EC 2.7.8.41
   CDP-diacylglycerol (1-16:1, 2-16:1) + phosphatidylglycerol (1-18:0, 2-16:1) -> 2 H+ + CMP + cardiolipin (1-16:1, 2-16:1, 3-18:0, 4-16:1)  (mitochondrial membrane)
   Genes: CRD1
   Note: model.S(1588,1248) curated (PR #222)

1654. CL synthase (1-18:0, 2-16:1, 3-18:0, 4-16:1), mitochondrial membrane (r_2562), EC 2.7.8.41
   CDP-diacylglycerol (1-18:0, 2-16:1) + phosphatidylglycerol (1-18:0, 2-16:1) -> 2 H+ + CMP + cardiolipin (1-18:0, 2-16:1, 3-18:0, 4-16:1)  (mitochondrial membrane)
   Genes: CRD1
   Note: model.S(1588,1254) curated (PR #222)

1655. CL (1-18:0, 2-16:1, 3-18:0, 4-16:1) phospholipase (1-position), mitochondrial membrane (r_2592), EC 3.5.1.-
   H2O + cardiolipin (1-18:0, 2-16:1, 3-18:0, 4-16:1) -> H+ + monolysocardiolipin (2-16:1, 3-18:0, 4-16:1) + stearate  (mitochondrial membrane)
   Genes: CLD1

1656. CL (1-18:0, 2-16:1, 3-18:0, 4-16:1) phospholipase (3-position), mitochondrial membrane (r_2609), EC 3.5.1.-
   H2O + cardiolipin (1-18:0, 2-16:1, 3-18:0, 4-16:1) -> H+ + stearate + monolysocardiolipin (1-18:0, 2-16:1, 4-16:1)  (mitochondrial membrane)
   Genes: CLD1

1657. CL synthase (1-18:1, 2-16:1, 3-18:0, 4-16:1), mitochondrial membrane (r_2568), EC 2.7.8.41
   CDP-diacylglycerol (1-18:1, 2-16:1) + phosphatidylglycerol (1-18:0, 2-16:1) -> 2 H+ + CMP + cardiolipin (1-18:1, 2-16:1, 3-18:0, 4-16:1)  (mitochondrial membrane)
   Genes: CRD1
   Note: model.S(1588,1260) curated (PR #222)

1658. CL synthase (1-16:0, 2-18:1, 3-18:0, 4-16:1), mitochondrial membrane (r_2574), EC 2.7.8.41
   CDP-diacylglycerol (1-16:0, 2-18:1) + phosphatidylglycerol (1-18:0, 2-16:1) -> 2 H+ + CMP + cardiolipin (1-16:0, 2-18:1, 3-18:0, 4-16:1)  (mitochondrial membrane)
   Genes: CRD1
   Note: model.S(1588,1266) curated (PR #222)

1659. CL (1-16:0, 2-18:1, 3-18:0, 4-16:1) phospholipase (1-position), mitochondrial membrane (r_2598), EC 3.5.1.-
   H2O + cardiolipin (1-16:0, 2-18:1, 3-18:0, 4-16:1) -> H+ + palmitate + monolysocardiolipin (2-18:1, 3-18:0, 4-16:1)  (mitochondrial membrane)
   Genes: CLD1

1660. CL (1-16:0, 2-18:1, 3-18:0, 4-16:1) phospholipase (3-position), mitochondrial membrane (r_2615), EC 3.5.1.-
   H2O + cardiolipin (1-16:0, 2-18:1, 3-18:0, 4-16:1) -> H+ + stearate + monolysocardiolipin (1-16:0, 2-18:1, 4-16:1)  (mitochondrial membrane)
   Genes: CLD1

1661. CL synthase (1-16:1, 2-18:1, 3-18:0, 4-16:1), mitochondrial membrane (r_2580), EC 2.7.8.41
   CDP-diacylglycerol (1-16:1, 2-18:1) + phosphatidylglycerol (1-18:0, 2-16:1) -> 2 H+ + CMP + cardiolipin (1-16:1, 2-18:1, 3-18:0, 4-16:1)  (mitochondrial membrane)
   Genes: CRD1
   Note: model.S(1588,1272) curated (PR #222)

1662. PG phospholipase C (1-18:0, 2-16:1), mitochondrial membrane (r_3100), EC 3.1.4.-
   H2O + phosphatidylglycerol (1-18:0, 2-16:1) -> 2 H+ + glycerol 3-phosphate + diglyceride (1-18:0, 2-16:1)  (mitochondrial membrane)
   Genes: PGC1
   Note: model.S(1588,1774) curated (PR #222)

1663. phosphatidylglycerolphosphate synthase (1-18:1, 2-16:1), mitochondrial membrane (r_2539), EC 2.7.8.5
   CDP-diacylglycerol (1-18:1, 2-16:1) + glycerol 3-phosphate -> CMP + 3-(3-sn-phosphatidyl)-sn-glycerol 1-phosphate (1-18:1, 2-16:1)  (mitochondrial membrane)
   Genes: PGS1
   Note: model.S(1588,1231) curated (PR #222)

1664. PGP phosphatase (1-18:1, 2-16:1), mitochondrial membrane (r_2545), EC 3.1.3.27
   3-(3-sn-phosphatidyl)-sn-glycerol 1-phosphate (1-18:1, 2-16:1) + H2O -> 2 H+ + phosphate + phosphatidylglycerol (1-18:1, 2-16:1)  (mitochondrial membrane)
   Genes: GEP4
   Note: model.S(1588,1237) curated (PR #222)

1665. CL synthase (1-16:0, 2-16:1, 3-18:1, 4-16:1), mitochondrial membrane (r_2551), EC 2.7.8.41
   CDP-diacylglycerol (1-16:0, 2-16:1) + phosphatidylglycerol (1-18:1, 2-16:1) -> 2 H+ + CMP + cardiolipin (1-16:0, 2-16:1, 3-18:1, 4-16:1)  (mitochondrial membrane)
   Genes: CRD1
   Note: model.S(1588,1243) curated (PR #222)

1666. CL synthase (1-16:1, 2-16:1, 3-18:1, 4-16:1), mitochondrial membrane (r_2557), EC 2.7.8.41
   CDP-diacylglycerol (1-16:1, 2-16:1) + phosphatidylglycerol (1-18:1, 2-16:1) -> 2 H+ + CMP + cardiolipin (1-16:1, 2-16:1, 3-18:1, 4-16:1)  (mitochondrial membrane)
   Genes: CRD1
   Note: model.S(1588,1249) curated (PR #222)

1667. CL synthase (1-18:0, 2-16:1, 3-18:1, 4-16:1), mitochondrial membrane (r_2563), EC 2.7.8.41
   CDP-diacylglycerol (1-18:0, 2-16:1) + phosphatidylglycerol (1-18:1, 2-16:1) -> 2 H+ + CMP + cardiolipin (1-18:0, 2-16:1, 3-18:1, 4-16:1)  (mitochondrial membrane)
   Genes: CRD1
   Note: model.S(1588,1255) curated (PR #222)

1668. CL synthase (1-18:1, 2-16:1, 3-18:1, 4-16:1), mitochondrial membrane (r_2569), EC 2.7.8.41
   CDP-diacylglycerol (1-18:1, 2-16:1) + phosphatidylglycerol (1-18:1, 2-16:1) -> 2 H+ + CMP + cardiolipin (1-18:1, 2-16:1, 3-18:1, 4-16:1)  (mitochondrial membrane)
   Genes: CRD1
   Note: model.S(1588,1261) curated (PR #222)

1669. CL synthase (1-16:0, 2-18:1, 3-18:1, 4-16:1), mitochondrial membrane (r_2575), EC 2.7.8.41
   CDP-diacylglycerol (1-16:0, 2-18:1) + phosphatidylglycerol (1-18:1, 2-16:1) -> 2 H+ + CMP + cardiolipin (1-16:0, 2-18:1, 3-18:1, 4-16:1)  (mitochondrial membrane)
   Genes: CRD1
   Note: model.S(1588,1267) curated (PR #222)

1670. CL synthase (1-16:1, 2-18:1, 3-18:1, 4-16:1), mitochondrial membrane (r_2581), EC 2.7.8.41
   CDP-diacylglycerol (1-16:1, 2-18:1) + phosphatidylglycerol (1-18:1, 2-16:1) -> 2 H+ + CMP + cardiolipin (1-16:1, 2-18:1, 3-18:1, 4-16:1)  (mitochondrial membrane)
   Genes: CRD1
   Note: model.S(1588,1273) curated (PR #222)

1671. PG phospholipase C (1-18:1, 2-16:1), mitochondrial membrane (r_3101), EC 3.1.4.-
   H2O + phosphatidylglycerol (1-18:1, 2-16:1) -> 2 H+ + glycerol 3-phosphate + diglyceride (1-18:1, 2-16:1)  (mitochondrial membrane)
   Genes: PGC1
   Note: model.S(1588,1775) curated (PR #222)

1672. phosphatidylglycerolphosphate synthase (1-16:0, 2-18:1), mitochondrial membrane (r_2540), EC 2.7.8.5
   CDP-diacylglycerol (1-16:0, 2-18:1) + glycerol 3-phosphate -> CMP + 3-(3-sn-phosphatidyl)-sn-glycerol 1-phosphate (1-16:0, 2-18:1)  (mitochondrial membrane)
   Genes: PGS1
   Note: model.S(1588,1232) curated (PR #222)

1673. PGP phosphatase (1-16:0, 2-18:1), mitochondrial membrane (r_2546), EC 3.1.3.27
   3-(3-sn-phosphatidyl)-sn-glycerol 1-phosphate (1-16:0, 2-18:1) + H2O -> 2 H+ + phosphate + phosphatidylglycerol (1-16:0, 2-18:1)  (mitochondrial membrane)
   Genes: GEP4
   Note: model.S(1588,1238) curated (PR #222)

1674. CL synthase (1-16:0, 2-16:1, 3-16:0, 4-18:1), mitochondrial membrane (r_2552), EC 2.7.8.41
   CDP-diacylglycerol (1-16:0, 2-16:1) + phosphatidylglycerol (1-16:0, 2-18:1) -> 2 H+ + CMP + cardiolipin (1-16:0, 2-16:1, 3-16:0, 4-18:1)  (mitochondrial membrane)
   Genes: CRD1
   Note: model.S(1588,1244) curated (PR #222)

1675. CL (1-16:0, 2-16:1, 3-16:0, 4-18:1) phospholipase (1-position), mitochondrial membrane (r_2588), EC 3.5.1.-
   H2O + cardiolipin (1-16:0, 2-16:1, 3-16:0, 4-18:1) -> H+ + palmitate + monolysocardiolipin (2-16:1, 3-16:0, 4-18:1)  (mitochondrial membrane)
   Genes: CLD1

1676. CL (1-16:0, 2-16:1, 3-16:0, 4-18:1) phospholipase (3-position), mitochondrial membrane (r_2604), EC 3.5.1.-
   H2O + cardiolipin (1-16:0, 2-16:1, 3-16:0, 4-18:1) -> H+ + palmitate + monolysocardiolipin (1-16:0, 2-16:1, 4-18:1)  (mitochondrial membrane)
   Genes: CLD1

1677. CL synthase (1-16:1, 2-16:1, 3-16:0, 4-18:1), mitochondrial membrane (r_2558), EC 2.7.8.41
   CDP-diacylglycerol (1-16:1, 2-16:1) + phosphatidylglycerol (1-16:0, 2-18:1) -> 2 H+ + CMP + cardiolipin (1-16:1, 2-16:1, 3-16:0, 4-18:1)  (mitochondrial membrane)
   Genes: CRD1
   Note: model.S(1588,1250) curated (PR #222)

1678. CL synthase (1-18:0, 2-16:1, 3-16:0, 4-18:1), mitochondrial membrane (r_2564), EC 2.7.8.41
   CDP-diacylglycerol (1-18:0, 2-16:1) + phosphatidylglycerol (1-16:0, 2-18:1) -> 2 H+ + CMP + cardiolipin (1-18:0, 2-16:1, 3-16:0, 4-18:1)  (mitochondrial membrane)
   Genes: CRD1
   Note: model.S(1588,1256) curated (PR #222)

1679. CL (1-18:0, 2-16:1, 3-16:0, 4-18:1) phospholipase (1-position), mitochondrial membrane (r_2594), EC 3.5.1.-
   H2O + cardiolipin (1-18:0, 2-16:1, 3-16:0, 4-18:1) -> H+ + monolysocardiolipin (2-16:1, 3-16:0, 4-18:1) + stearate  (mitochondrial membrane)
   Genes: CLD1

1680. CL (1-18:0, 2-16:1, 3-16:0, 4-18:1) phospholipase (3-position), mitochondrial membrane (r_2610), EC 3.5.1.-
   H2O + cardiolipin (1-18:0, 2-16:1, 3-16:0, 4-18:1) -> H+ + palmitate + monolysocardiolipin (1-18:0, 2-16:1, 4-18:1)  (mitochondrial membrane)
   Genes: CLD1

1681. CL synthase (1-18:1, 2-16:1, 3-16:0, 4-18:1), mitochondrial membrane (r_2570), EC 2.7.8.41
   CDP-diacylglycerol (1-18:1, 2-16:1) + phosphatidylglycerol (1-16:0, 2-18:1) -> 2 H+ + CMP + cardiolipin (1-18:1, 2-16:1, 3-16:0, 4-18:1)  (mitochondrial membrane)
   Genes: CRD1
   Note: model.S(1588,1262) curated (PR #222)

1682. CL synthase (1-16:0, 2-18:1, 3-16:0, 4-18:1), mitochondrial membrane (r_2576), EC 2.7.8.41
   CDP-diacylglycerol (1-16:0, 2-18:1) + phosphatidylglycerol (1-16:0, 2-18:1) -> 2 H+ + CMP + cardiolipin (1-16:0, 2-18:1, 3-16:0, 4-18:1)  (mitochondrial membrane)
   Genes: CRD1
   Note: model.S(1588,1268) curated (PR #222)

1683. CL (1-16:0, 2-18:1, 3-16:0, 4-18:1) phospholipase (1-position), mitochondrial membrane (r_2600), EC 3.5.1.-
   H2O + cardiolipin (1-16:0, 2-18:1, 3-16:0, 4-18:1) -> H+ + palmitate + monolysocardiolipin (2-18:1, 3-16:0, 4-18:1)  (mitochondrial membrane)
   Genes: CLD1

1684. CL (1-16:0, 2-18:1, 3-16:0, 4-18:1) phospholipase (3-position), mitochondrial membrane (r_2616), EC 3.5.1.-
   H2O + cardiolipin (1-16:0, 2-18:1, 3-16:0, 4-18:1) -> H+ + palmitate + monolysocardiolipin (1-16:0, 2-18:1, 4-18:1)  (mitochondrial membrane)
   Genes: CLD1

1685. CL synthase (1-16:1, 2-18:1, 3-16:0, 4-18:1), mitochondrial membrane (r_2582), EC 2.7.8.41
   CDP-diacylglycerol (1-16:1, 2-18:1) + phosphatidylglycerol (1-16:0, 2-18:1) -> 2 H+ + CMP + cardiolipin (1-16:1, 2-18:1, 3-16:0, 4-18:1)  (mitochondrial membrane)
   Genes: CRD1
   Note: model.S(1588,1274) curated (PR #222)

1686. PG phospholipase C (1-16:0, 2-18:1), mitochondrial membrane (r_3102), EC 3.1.4.-
   H2O + phosphatidylglycerol (1-16:0, 2-18:1) -> 2 H+ + glycerol 3-phosphate + diglyceride (1-16:0, 2-18:1)  (mitochondrial membrane)
   Genes: PGC1
   Note: model.S(1588,1776) curated (PR #222)

1687. phosphatidylglycerolphosphate synthase (1-16:1, 2-18:1), mitochondrial membrane (r_2541), EC 2.7.8.5
   CDP-diacylglycerol (1-16:1, 2-18:1) + glycerol 3-phosphate -> CMP + 3-(3-sn-phosphatidyl)-sn-glycerol 1-phosphate (1-16:1, 2-18:1)  (mitochondrial membrane)
   Genes: PGS1
   Note: model.S(1588,1233) curated (PR #222)

1688. PGP phosphatase (1-16:1, 2-18:1), mitochondrial membrane (r_2547), EC 3.1.3.27
   3-(3-sn-phosphatidyl)-sn-glycerol 1-phosphate (1-16:1, 2-18:1) + H2O -> 2 H+ + phosphate + phosphatidylglycerol (1-16:1, 2-18:1)  (mitochondrial membrane)
   Genes: GEP4
   Note: model.S(1588,1239) curated (PR #222)

1689. CL synthase (1-16:0, 2-16:1, 3-16:1, 4-18:1), mitochondrial membrane (r_2553), EC 2.7.8.41
   CDP-diacylglycerol (1-16:0, 2-16:1) + phosphatidylglycerol (1-16:1, 2-18:1) -> 2 H+ + CMP + cardiolipin (1-16:0, 2-16:1, 3-16:1, 4-18:1)  (mitochondrial membrane)
   Genes: CRD1
   Note: model.S(1588,1245) curated (PR #222)

1690. CL synthase (1-16:1, 2-16:1, 3-16:1, 4-18:1), mitochondrial membrane (r_2559), EC 2.7.8.41
   CDP-diacylglycerol (1-16:1, 2-16:1) + phosphatidylglycerol (1-16:1, 2-18:1) -> 2 H+ + CMP + cardiolipin (1-16:1, 2-16:1, 3-16:1, 4-18:1)  (mitochondrial membrane)
   Genes: CRD1
   Note: model.S(1588,1251) curated (PR #222)

1691. CL synthase (1-18:0, 2-16:1, 3-16:1, 4-18:1), mitochondrial membrane (r_2565), EC 2.7.8.41
   CDP-diacylglycerol (1-18:0, 2-16:1) + phosphatidylglycerol (1-16:1, 2-18:1) -> 2 H+ + CMP + cardiolipin (1-18:0, 2-16:1, 3-16:1, 4-18:1)  (mitochondrial membrane)
   Genes: CRD1
   Note: model.S(1588,1257) curated (PR #222)

1692. CL synthase (1-18:1, 2-16:1, 3-16:1, 4-18:1), mitochondrial membrane (r_2571), EC 2.7.8.41
   CDP-diacylglycerol (1-18:1, 2-16:1) + phosphatidylglycerol (1-16:1, 2-18:1) -> 2 H+ + CMP + cardiolipin (1-18:1, 2-16:1, 3-16:1, 4-18:1)  (mitochondrial membrane)
   Genes: CRD1
   Note: model.S(1588,1263) curated (PR #222)

1693. CL synthase (1-16:0, 2-18:1, 3-16:1, 4-18:1), mitochondrial membrane (r_2577), EC 2.7.8.41
   CDP-diacylglycerol (1-16:0, 2-18:1) + phosphatidylglycerol (1-16:1, 2-18:1) -> 2 H+ + CMP + cardiolipin (1-16:0, 2-18:1, 3-16:1, 4-18:1)  (mitochondrial membrane)
   Genes: CRD1
   Note: model.S(1588,1269) curated (PR #222)

1694. CL synthase (1-16:1, 2-18:1, 3-16:1, 4-18:1), mitochondrial membrane (r_2583), EC 2.7.8.41
   CDP-diacylglycerol (1-16:1, 2-18:1) + phosphatidylglycerol (1-16:1, 2-18:1) -> 2 H+ + CMP + cardiolipin (1-16:1, 2-18:1, 3-16:1, 4-18:1)  (mitochondrial membrane)
   Genes: CRD1
   Note: model.S(1588,1275) curated (PR #222)

1695. PG phospholipase C (1-16:1, 2-18:1), mitochondrial membrane (r_3103), EC 3.1.4.-
   H2O + phosphatidylglycerol (1-16:1, 2-18:1) -> 2 H+ + glycerol 3-phosphate + diglyceride (1-16:1, 2-18:1)  (mitochondrial membrane)
   Genes: PGC1
   Note: model.S(1588,1777) curated (PR #222)

1696. CDP-diacylglycerol synthase (1-16:1, 2-16:1), mitochondrial membrane (r_2441), EC 2.7.7.41
   CTP + H+ + phosphatidate (1-16:1, 2-16:1) <-> diphosphate + CDP-diacylglycerol (1-16:1, 2-16:1)  (mitochondrial membrane)
   Genes: CDS1

1697. CDP-diacylglycerol synthase (1-18:0, 2-16:1), mitochondrial membrane (r_2442), EC 2.7.7.41
   CTP + H+ + phosphatidate (1-18:0, 2-16:1) <-> diphosphate + CDP-diacylglycerol (1-18:0, 2-16:1)  (mitochondrial membrane)
   Genes: CDS1

1698. CDP-diacylglycerol synthase (1-18:1, 2-16:1), mitochondrial membrane (r_2443), EC 2.7.7.41
   CTP + H+ + phosphatidate (1-18:1, 2-16:1) <-> diphosphate + CDP-diacylglycerol (1-18:1, 2-16:1)  (mitochondrial membrane)
   Genes: CDS1

1699. CDP-diacylglycerol synthase (1-16:0, 2-18:1), mitochondrial membrane (r_2444), EC 2.7.7.41
   CTP + H+ + phosphatidate (1-16:0, 2-18:1) <-> diphosphate + CDP-diacylglycerol (1-16:0, 2-18:1)  (mitochondrial membrane)
   Genes: CDS1

1700. CDP-diacylglycerol synthase (1-16:1, 2-18:1), mitochondrial membrane (r_2445), EC 2.7.7.41
   CTP + H+ + phosphatidate (1-16:1, 2-18:1) <-> diphosphate + CDP-diacylglycerol (1-16:1, 2-18:1)  (mitochondrial membrane)
   Genes: CDS1

1701. PS decarboxylase (1-16:0, 2-16:1), mitochondrial membrane (r_2464), EC 4.1.1.65
   phosphatidyl-L-serine (1-16:0, 2-16:1) -> CO2 + phosphatidylethanolamine (1-16:0, 2-16:1)  (mitochondrial membrane)
   Genes: PSD1
   Note: model.S(1588,1156) curated (PR #222)

1702. PS decarboxylase (1-16:1, 2-16:1), mitochondrial membrane (r_2465), EC 4.1.1.65
   phosphatidyl-L-serine (1-16:1, 2-16:1) -> CO2 + phosphatidylethanolamine (1-16:1, 2-16:1)  (mitochondrial membrane)
   Genes: PSD1
   Note: model.S(1588,1157) curated (PR #222)

1703. PS decarboxylase (1-18:0, 2-16:1), mitochondrial membrane (r_2466), EC 4.1.1.65
   phosphatidyl-L-serine (1-18:0, 2-16:1) -> CO2 + phosphatidylethanolamine (1-18:0, 2-16:1)  (mitochondrial membrane)
   Genes: PSD1
   Note: model.S(1588,1158) curated (PR #222)

1704. PS decarboxylase (1-18:1, 2-16:1), mitochondrial membrane (r_2467), EC 4.1.1.65
   phosphatidyl-L-serine (1-18:1, 2-16:1) -> CO2 + phosphatidylethanolamine (1-18:1, 2-16:1)  (mitochondrial membrane)
   Genes: PSD1
   Note: model.S(1588,1159) curated (PR #222)

1705. PS decarboxylase (1-16:0, 2-18:1), mitochondrial membrane (r_2468), EC 4.1.1.65
   phosphatidyl-L-serine (1-16:0, 2-18:1) -> CO2 + phosphatidylethanolamine (1-16:0, 2-18:1)  (mitochondrial membrane)
   Genes: PSD1
   Note: model.S(1588,1160) curated (PR #222)

1706. PS decarboxylase (1-16:1, 2-18:1), mitochondrial membrane (r_2469), EC 4.1.1.65
   phosphatidyl-L-serine (1-16:1, 2-18:1) -> CO2 + phosphatidylethanolamine (1-16:1, 2-18:1)  (mitochondrial membrane)
   Genes: PSD1
   Note: model.S(1588,1161) curated (PR #222)

1707. PS decarboxylase (1-18:0, 2-18:1), mitochondrial membrane (r_2470), EC 4.1.1.65
   phosphatidyl-L-serine (1-18:0, 2-18:1) -> CO2 + phosphatidylethanolamine (1-18:0, 2-18:1)  (mitochondrial membrane)
   Genes: PSD1
   Note: model.S(1588,1162) curated (PR #222)

1708. PS decarboxylase (1-18:1, 2-18:1), mitochondrial membrane (r_2471), EC 4.1.1.65
   phosphatidyl-L-serine (1-18:1, 2-18:1) -> CO2 + phosphatidylethanolamine (1-18:1, 2-18:1)  (mitochondrial membrane)
   Genes: PSD1
   Note: model.S(1588,1163) curated (PR #222)

1709. PS decarboxylase (1-16:0, 2-16:1), Golgi membrane (r_2472), EC 4.1.1.65
   phosphatidyl-L-serine (1-16:0, 2-16:1) -> CO2 + phosphatidylethanolamine (1-16:0, 2-16:1)  (Golgi membrane)
   Genes: PSD2
   Note: model.S(1640,1164) curated (PR #222)

1710. PS decarboxylase (1-16:1, 2-16:1), Golgi membrane (r_2473), EC 4.1.1.65
   phosphatidyl-L-serine (1-16:1, 2-16:1) -> CO2 + phosphatidylethanolamine (1-16:1, 2-16:1)  (Golgi membrane)
   Genes: PSD2
   Note: model.S(1640,1165) curated (PR #222)

1711. PS decarboxylase (1-18:0, 2-16:1), Golgi membrane (r_2474), EC 4.1.1.65
   phosphatidyl-L-serine (1-18:0, 2-16:1) -> CO2 + phosphatidylethanolamine (1-18:0, 2-16:1)  (Golgi membrane)
   Genes: PSD2
   Note: model.S(1640,1166) curated (PR #222)

1712. PS decarboxylase (1-18:1, 2-16:1), Golgi membrane (r_2475), EC 4.1.1.65
   phosphatidyl-L-serine (1-18:1, 2-16:1) -> CO2 + phosphatidylethanolamine (1-18:1, 2-16:1)  (Golgi membrane)
   Genes: PSD2
   Note: model.S(1640,1167) curated (PR #222)

1713. PS decarboxylase (1-16:0, 2-18:1), Golgi membrane (r_2476), EC 4.1.1.65
   phosphatidyl-L-serine (1-16:0, 2-18:1) -> CO2 + phosphatidylethanolamine (1-16:0, 2-18:1)  (Golgi membrane)
   Genes: PSD2
   Note: model.S(1640,1168) curated (PR #222)

1714. PS decarboxylase (1-16:1, 2-18:1), Golgi membrane (r_2477), EC 4.1.1.65
   phosphatidyl-L-serine (1-16:1, 2-18:1) -> CO2 + phosphatidylethanolamine (1-16:1, 2-18:1)  (Golgi membrane)
   Genes: PSD2
   Note: model.S(1640,1169) curated (PR #222)

1715. PS decarboxylase (1-18:0, 2-18:1), Golgi membrane (r_2478), EC 4.1.1.65
   phosphatidyl-L-serine (1-18:0, 2-18:1) -> CO2 + phosphatidylethanolamine (1-18:0, 2-18:1)  (Golgi membrane)
   Genes: PSD2
   Note: model.S(1640,1170) curated (PR #222)

1716. PS decarboxylase (1-18:1, 2-18:1), Golgi membrane (r_2479), EC 4.1.1.65
   phosphatidyl-L-serine (1-18:1, 2-18:1) -> CO2 + phosphatidylethanolamine (1-18:1, 2-18:1)  (Golgi membrane)
   Genes: PSD2
   Note: model.S(1640,1171) curated (PR #222)

1717. PS decarboxylase (1-16:0, 2-16:1), vacuolar membrane (r_2480), EC 4.1.1.65
   phosphatidyl-L-serine (1-16:0, 2-16:1) -> CO2 + phosphatidylethanolamine (1-16:0, 2-16:1)  (vacuolar membrane)
   Genes: PSD2
   Note: model.S(1658,1172) curated (PR #222)

1718. PS decarboxylase (1-16:1, 2-16:1), vacuolar membrane (r_2481), EC 4.1.1.65
   phosphatidyl-L-serine (1-16:1, 2-16:1) -> CO2 + phosphatidylethanolamine (1-16:1, 2-16:1)  (vacuolar membrane)
   Genes: PSD2
   Note: model.S(1658,1173) curated (PR #222)

1719. PS decarboxylase (1-18:0, 2-16:1), vacuolar membrane (r_2482), EC 4.1.1.65
   phosphatidyl-L-serine (1-18:0, 2-16:1) -> CO2 + phosphatidylethanolamine (1-18:0, 2-16:1)  (vacuolar membrane)
   Genes: PSD2
   Note: model.S(1658,1174) curated (PR #222)

1720. PS decarboxylase (1-18:1, 2-16:1), vacuolar membrane (r_2483), EC 4.1.1.65
   phosphatidyl-L-serine (1-18:1, 2-16:1) -> CO2 + phosphatidylethanolamine (1-18:1, 2-16:1)  (vacuolar membrane)
   Genes: PSD2
   Note: model.S(1658,1175) curated (PR #222)

1721. PS decarboxylase (1-16:0, 2-18:1), vacuolar membrane (r_2484), EC 4.1.1.65
   phosphatidyl-L-serine (1-16:0, 2-18:1) -> CO2 + phosphatidylethanolamine (1-16:0, 2-18:1)  (vacuolar membrane)
   Genes: PSD2
   Note: model.S(1658,1176) curated (PR #222)

1722. PS decarboxylase (1-16:1, 2-18:1), vacuolar membrane (r_2485), EC 4.1.1.65
   phosphatidyl-L-serine (1-16:1, 2-18:1) -> CO2 + phosphatidylethanolamine (1-16:1, 2-18:1)  (vacuolar membrane)
   Genes: PSD2
   Note: model.S(1658,1177) curated (PR #222)

1723. PS decarboxylase (1-18:0, 2-18:1), vacuolar membrane (r_2486), EC 4.1.1.65
   phosphatidyl-L-serine (1-18:0, 2-18:1) -> CO2 + phosphatidylethanolamine (1-18:0, 2-18:1)  (vacuolar membrane)
   Genes: PSD2
   Note: model.S(1658,1178) curated (PR #222)

1724. PS decarboxylase (1-18:1, 2-18:1), vacuolar membrane (r_2487), EC 4.1.1.65
   phosphatidyl-L-serine (1-18:1, 2-18:1) -> CO2 + phosphatidylethanolamine (1-18:1, 2-18:1)  (vacuolar membrane)
   Genes: PSD2
   Note: model.S(1658,1179) curated (PR #222)

1725. phosphatidylinositol 4-kinase (1-16:0, 2-16:1), vacuolar membrane (r_2828), EC 2.7.1.67
   H+ + 1-phosphatidyl-1D-myo-inositol (1-16:0, 2-16:1) + ATP -> ADP + 1-phosphatidyl-1D-myo-inositol 4-phosphate (1-16:0, 2-16:1)  (vacuolar membrane)
   Genes: LSB6
   Note: model.S(1658,1512) curated (PR #222)

1726. phosphatidylinositol 4-kinase (1-16:1, 2-16:1), vacuolar membrane (r_2829), EC 2.7.1.67
   H+ + ATP + 1-phosphatidyl-1D-myo-inositol (1-16:1, 2-16:1) -> ADP + 1-phosphatidyl-1D-myo-inositol 4-phosphate (1-16:1, 2-16:1)  (vacuolar membrane)
   Genes: LSB6
   Note: model.S(1658,1513) curated (PR #222)

1727. phosphatidylinositol 4-kinase (1-18:0, 2-16:1), vacuolar membrane (r_2830), EC 2.7.1.67
   H+ + ATP + 1-phosphatidyl-1D-myo-inositol (1-18:0, 2-16:1) -> ADP + 1-phosphatidyl-1D-myo-inositol 4-phosphate (1-18:0, 2-16:1)  (vacuolar membrane)
   Genes: LSB6
   Note: model.S(1658,1514) curated (PR #222)

1728. phosphatidylinositol 4-kinase (1-18:1, 2-16:1), vacuolar membrane (r_2831), EC 2.7.1.67
   H+ + ATP + 1-phosphatidyl-1D-myo-inositol (1-18:1, 2-16:1) -> ADP + 1-phosphatidyl-1D-myo-inositol 4-phosphate (1-18:1, 2-16:1)  (vacuolar membrane)
   Genes: LSB6
   Note: model.S(1658,1515) curated (PR #222)

1729. phosphatidylinositol 4-kinase (1-16:0, 2-18:1), vacuolar membrane (r_2832), EC 2.7.1.67
   H+ + ATP + 1-phosphatidyl-1D-myo-inositol (1-16:0, 2-18:1) -> ADP + 1-phosphatidyl-1D-myo-inositol 4-phosphate (1-16:0, 2-18:1)  (vacuolar membrane)
   Genes: LSB6
   Note: model.S(1658,1516) curated (PR #222)

1730. phosphatidylinositol 4-kinase (1-16:1, 2-18:1), vacuolar membrane (r_2833), EC 2.7.1.67
   H+ + ATP + 1-phosphatidyl-1D-myo-inositol (1-16:1, 2-18:1) -> ADP + 1-phosphatidyl-1D-myo-inositol 4-phosphate (1-16:1, 2-18:1)  (vacuolar membrane)
   Genes: LSB6
   Note: model.S(1658,1517) curated (PR #222)

1731. phosphatidylinositol 4-kinase (1-18:0, 2-18:1), vacuolar membrane (r_2834), EC 2.7.1.67
   H+ + ATP + 1-phosphatidyl-1D-myo-inositol (1-18:0, 2-18:1) -> ADP + 1-phosphatidyl-1D-myo-inositol 4-phosphate (1-18:0, 2-18:1)  (vacuolar membrane)
   Genes: LSB6
   Note: model.S(1658,1518) curated (PR #222)

1732. phosphatidylinositol 4-kinase (1-18:1, 2-18:1), vacuolar membrane (r_2835), EC 2.7.1.67
   H+ + ATP + 1-phosphatidyl-1D-myo-inositol (1-18:1, 2-18:1) -> ADP + 1-phosphatidyl-1D-myo-inositol 4-phosphate (1-18:1, 2-18:1)  (vacuolar membrane)
   Genes: LSB6
   Note: model.S(1658,1519) curated (PR #222)

1733. phosphatidylinositol 4-kinase (1-16:0, 2-16:1), nucleus (r_2844), EC 2.7.1.67
   ATP + H+ + 1-phosphatidyl-1D-myo-inositol (1-16:0, 2-16:1) -> ADP + 1-phosphatidyl-1D-myo-inositol 4-phosphate (1-16:0, 2-16:1)  (nucleus)
   Genes: PIK1
   Note: model.S(607,1528) curated (PR #222)

1734. PI 4-P 5-kinase (1-16:0, 2-16:1), nucleus (r_2860), EC 2.7.1.68
   ATP + H+ + 1-phosphatidyl-1D-myo-inositol 4-phosphate (1-16:0, 2-16:1) -> ADP + 1-phosphatidyl-1D-myo-inositol 4,5-bisphosphate (1-16:0, 2-16:1)  (nucleus)
   Genes: MSS4
   Note: model.S(607,1544) curated (PR #222)

1735. PI 4,5-P2 phospholipase C (1-16:0, 2-16:1), nucleus (r_3090), EC 3.1.4.11
   H2O + 1-phosphatidyl-1D-myo-inositol 4,5-bisphosphate (1-16:0, 2-16:1) -> 1D-myo-inositol 1,4,5-trisphosphate + 6 H+ + diglyceride (1-16:0, 2-16:1)  (nucleus)
   Genes: PLC1
   Note: model.S(607,1764) curated (PR #222)

1736. inositol-1,4,5-triphosphate 6-kinase, nucleus (r_0574), EC 2.7.1.151
   1D-myo-inositol 1,4,5-trisphosphate + ATP -> 1D-myo-inositol 1,4,5,6-tetrakisphosphate + ADP + H+  (nucleus)
   Genes: ARG82
   Note: model.S(607,459) curated (PR #222)

1737. inositol-1,4,5,6- tetrakisphosphate 3-kinase, nucleus (r_0573), EC 2.7.1.151
   1D-myo-inositol 1,4,5,6-tetrakisphosphate + ATP -> ADP + H+ + myo-inositol 1,3,4,5,6-pentakisphosphate  (nucleus)
   Genes: ARG82
   Note: model.S(607,458) curated (PR #222)

1738. inositol-1,3,4,5,6-pentakisphosphate 2-kinase (r_0571), EC 2.7.1.158
   ATP + myo-inositol 1,3,4,5,6-pentakisphosphate -> ADP + H+ + myo-inositol hexakisphosphate  (nucleus)
   Genes: IPK1
   Note: model.S(607,456) curated (PR #222)

1739. inositol-1,4,5-trisphosphate 3-kinase, nucleus (r_0575), EC 2.7.1.151
   1D-myo-inositol 1,4,5-trisphosphate + ATP -> 1D-myo-inositol 1,3,4,5-tetrakisphosphate + ADP + H+  (nucleus)
   Genes: ARG82
   Note: model.S(607,460) curated (PR #222)

1740. inositol-1,3,4,5-triphosphate 6-kinase, nucleus (r_0572), EC 2.7.1.151
   1D-myo-inositol 1,3,4,5-tetrakisphosphate + ATP -> ADP + H+ + myo-inositol 1,3,4,5,6-pentakisphosphate  (nucleus)
   Genes: ARG82
   Note: model.S(607,457) curated (PR #222)

1741. phosphatidylinositol 4-kinase (1-16:1, 2-16:1), nucleus (r_2845), EC 2.7.1.67
   ATP + H+ + 1-phosphatidyl-1D-myo-inositol (1-16:1, 2-16:1) -> ADP + 1-phosphatidyl-1D-myo-inositol 4-phosphate (1-16:1, 2-16:1)  (nucleus)
   Genes: PIK1
   Note: model.S(607,1529) curated (PR #222)

1742. PI 4-P 5-kinase (1-16:1, 2-16:1), nucleus (r_2861), EC 2.7.1.68
   ATP + H+ + 1-phosphatidyl-1D-myo-inositol 4-phosphate (1-16:1, 2-16:1) -> ADP + 1-phosphatidyl-1D-myo-inositol 4,5-bisphosphate (1-16:1, 2-16:1)  (nucleus)
   Genes: MSS4
   Note: model.S(607,1545) curated (PR #222)

1743. PI 4,5-P2 phospholipase C (1-16:1, 2-16:1), nucleus (r_3091), EC 3.1.4.11
   H2O + 1-phosphatidyl-1D-myo-inositol 4,5-bisphosphate (1-16:1, 2-16:1) -> 1D-myo-inositol 1,4,5-trisphosphate + 6 H+ + diglyceride (1-16:1, 2-16:1)  (nucleus)
   Genes: PLC1
   Note: model.S(607,1765) curated (PR #222)

1744. phosphatidylinositol 4-kinase (1-18:0, 2-16:1), nucleus (r_2846), EC 2.7.1.67
   ATP + H+ + 1-phosphatidyl-1D-myo-inositol (1-18:0, 2-16:1) -> ADP + 1-phosphatidyl-1D-myo-inositol 4-phosphate (1-18:0, 2-16:1)  (nucleus)
   Genes: PIK1
   Note: model.S(607,1530) curated (PR #222)

1745. PI 4-P 5-kinase (1-18:0, 2-16:1), nucleus (r_2862), EC 2.7.1.68
   ATP + H+ + 1-phosphatidyl-1D-myo-inositol 4-phosphate (1-18:0, 2-16:1) -> ADP + 1-phosphatidyl-1D-myo-inositol 4,5-bisphosphate (1-18:0, 2-16:1)  (nucleus)
   Genes: MSS4
   Note: model.S(607,1546) curated (PR #222)

1746. PI 4,5-P2 phospholipase C (1-18:0, 2-16:1), nucleus (r_3092), EC 3.1.4.11
   H2O + 1-phosphatidyl-1D-myo-inositol 4,5-bisphosphate (1-18:0, 2-16:1) -> 1D-myo-inositol 1,4,5-trisphosphate + 6 H+ + diglyceride (1-18:0, 2-16:1)  (nucleus)
   Genes: PLC1
   Note: model.S(607,1766) curated (PR #222)

1747. phosphatidylinositol 4-kinase (1-18:1, 2-16:1), nucleus (r_2847), EC 2.7.1.67
   ATP + H+ + 1-phosphatidyl-1D-myo-inositol (1-18:1, 2-16:1) -> ADP + 1-phosphatidyl-1D-myo-inositol 4-phosphate (1-18:1, 2-16:1)  (nucleus)
   Genes: PIK1
   Note: model.S(607,1531) curated (PR #222)

1748. PI 4-P 5-kinase (1-18:1, 2-16:1), nucleus (r_2863), EC 2.7.1.68
   ATP + H+ + 1-phosphatidyl-1D-myo-inositol 4-phosphate (1-18:1, 2-16:1) -> ADP + 1-phosphatidyl-1D-myo-inositol 4,5-bisphosphate (1-18:1, 2-16:1)  (nucleus)
   Genes: MSS4
   Note: model.S(607,1547) curated (PR #222)

1749. PI 4,5-P2 phospholipase C (1-18:1, 2-16:1), nucleus (r_3093), EC 3.1.4.11
   H2O + 1-phosphatidyl-1D-myo-inositol 4,5-bisphosphate (1-18:1, 2-16:1) -> 1D-myo-inositol 1,4,5-trisphosphate + 6 H+ + diglyceride (1-18:1, 2-16:1)  (nucleus)
   Genes: PLC1
   Note: model.S(607,1767) curated (PR #222)

1750. phosphatidylinositol 4-kinase (1-16:0, 2-18:1), nucleus (r_2848), EC 2.7.1.67
   ATP + H+ + 1-phosphatidyl-1D-myo-inositol (1-16:0, 2-18:1) -> ADP + 1-phosphatidyl-1D-myo-inositol 4-phosphate (1-16:0, 2-18:1)  (nucleus)
   Genes: PIK1
   Note: model.S(607,1532) curated (PR #222)

1751. PI 4-P 5-kinase (1-16:0, 2-18:1), nucleus (r_2864), EC 2.7.1.68
   ATP + H+ + 1-phosphatidyl-1D-myo-inositol 4-phosphate (1-16:0, 2-18:1) -> ADP + 1-phosphatidyl-1D-myo-inositol 4,5-bisphosphate (1-16:0, 2-18:1)  (nucleus)
   Genes: MSS4
   Note: model.S(607,1548) curated (PR #222)

1752. PI 4,5-P2 phospholipase C (1-16:0, 2-18:1), nucleus (r_3094), EC 3.1.4.11
   H2O + 1-phosphatidyl-1D-myo-inositol 4,5-bisphosphate (1-16:0, 2-18:1) -> 1D-myo-inositol 1,4,5-trisphosphate + 6 H+ + diglyceride (1-16:0, 2-18:1)  (nucleus)
   Genes: PLC1
   Note: model.S(607,1768) curated (PR #222)

1753. phosphatidylinositol 4-kinase (1-16:1, 2-18:1), nucleus (r_2849), EC 2.7.1.67
   ATP + H+ + 1-phosphatidyl-1D-myo-inositol (1-16:1, 2-18:1) -> ADP + 1-phosphatidyl-1D-myo-inositol 4-phosphate (1-16:1, 2-18:1)  (nucleus)
   Genes: PIK1
   Note: model.S(607,1533) curated (PR #222)

1754. PI 4-P 5-kinase (1-16:1, 2-18:1), nucleus (r_2865), EC 2.7.1.68
   ATP + H+ + 1-phosphatidyl-1D-myo-inositol 4-phosphate (1-16:1, 2-18:1) -> ADP + 1-phosphatidyl-1D-myo-inositol 4,5-bisphosphate (1-16:1, 2-18:1)  (nucleus)
   Genes: MSS4
   Note: model.S(607,1549) curated (PR #222)

1755. PI 4,5-P2 phospholipase C (1-16:1, 2-18:1), nucleus (r_3095), EC 3.1.4.11
   H2O + 1-phosphatidyl-1D-myo-inositol 4,5-bisphosphate (1-16:1, 2-18:1) -> 1D-myo-inositol 1,4,5-trisphosphate + 6 H+ + diglyceride (1-16:1, 2-18:1)  (nucleus)
   Genes: PLC1
   Note: model.S(607,1769) curated (PR #222)

1756. phosphatidylinositol 4-kinase (1-18:0, 2-18:1), nucleus (r_2850), EC 2.7.1.67
   ATP + H+ + 1-phosphatidyl-1D-myo-inositol (1-18:0, 2-18:1) -> ADP + 1-phosphatidyl-1D-myo-inositol 4-phosphate (1-18:0, 2-18:1)  (nucleus)
   Genes: PIK1
   Note: model.S(607,1534) curated (PR #222)

1757. PI 4-P 5-kinase (1-18:0, 2-18:1), nucleus (r_2866), EC 2.7.1.68
   ATP + H+ + 1-phosphatidyl-1D-myo-inositol 4-phosphate (1-18:0, 2-18:1) -> ADP + 1-phosphatidyl-1D-myo-inositol 4,5-bisphosphate (1-18:0, 2-18:1)  (nucleus)
   Genes: MSS4
   Note: model.S(607,1550) curated (PR #222)

1758. PI 4,5-P2 phospholipase C (1-18:0, 2-18:1), nucleus (r_3096), EC 3.1.4.11
   H2O + 1-phosphatidyl-1D-myo-inositol 4,5-bisphosphate (1-18:0, 2-18:1) -> 1D-myo-inositol 1,4,5-trisphosphate + 6 H+ + diglyceride (1-18:0, 2-18:1)  (nucleus)
   Genes: PLC1
   Note: model.S(607,1770) curated (PR #222)

1759. phosphatidylinositol 4-kinase (1-18:1, 2-18:1), nucleus (r_2851), EC 2.7.1.67
   ATP + H+ + 1-phosphatidyl-1D-myo-inositol (1-18:1, 2-18:1) -> ADP + 1-phosphatidyl-1D-myo-inositol 4-phosphate (1-18:1, 2-18:1)  (nucleus)
   Genes: PIK1
   Note: model.S(607,1535) curated (PR #222)

1760. PI 4-P 5-kinase (1-18:1, 2-18:1), nucleus (r_2867), EC 2.7.1.68
   ATP + H+ + 1-phosphatidyl-1D-myo-inositol 4-phosphate (1-18:1, 2-18:1) -> ADP + 1-phosphatidyl-1D-myo-inositol 4,5-bisphosphate (1-18:1, 2-18:1)  (nucleus)
   Genes: MSS4
   Note: model.S(607,1551) curated (PR #222)

1761. PI 4,5-P2 phospholipase C (1-18:1, 2-18:1), nucleus (r_3097), EC 3.1.4.11
   H2O + 1-phosphatidyl-1D-myo-inositol 4,5-bisphosphate (1-18:1, 2-18:1) -> 1D-myo-inositol 1,4,5-trisphosphate + 6 H+ + diglyceride (1-18:1, 2-18:1)  (nucleus)
   Genes: PLC1
   Note: model.S(607,1771) curated (PR #222)

1762. phosphatidylinositol 3-kinase (1-16:0, 2-16:1), vacuolar membrane (r_2852), EC 2.7.1.137, 2.7.11.1
   H+ + 1-phosphatidyl-1D-myo-inositol (1-16:0, 2-16:1) + ATP -> ADP + 1-phosphatidyl-1D-myo-inositol 3-phosphate (1-16:0, 2-16:1)  (vacuolar membrane)
   Genes: VPS15 and VPS34
   Note: model.S(1658,1536) curated (PR #222)

1763. PI 3-P 5-kinase (1-16:0, 2-16:1), vacuolar membrane (r_2876), EC 2.7.1.150
   H+ + ATP + 1-phosphatidyl-1D-myo-inositol 3-phosphate (1-16:0, 2-16:1) -> ADP + 1-phosphatidyl-1D-myo-inositol 3,5-bisphosphate (1-16:0, 2-16:1)  (vacuolar membrane)
   Genes: FAB1
   Note: model.S(1658,1560) curated (PR #222)

1764. PI 3,5-P2 phosphatase (1-16:0, 2-16:1), vacuolar membrane (r_3216), EC 3.1.3.-
   H2O + 1-phosphatidyl-1D-myo-inositol 3,5-bisphosphate (1-16:0, 2-16:1) -> phosphate + 2 H+ + 1-phosphatidyl-1D-myo-inositol 3-phosphate (1-16:0, 2-16:1)  (vacuolar membrane)
   Genes: VAC14 and FIG4
   Note: model.S(1658,1890) curated (PR #222)

1765. phosphatidylinositol 3-kinase (1-16:1, 2-16:1), vacuolar membrane (r_2853), EC 2.7.1.137, 2.7.11.1
   H+ + ATP + 1-phosphatidyl-1D-myo-inositol (1-16:1, 2-16:1) -> ADP + 1-phosphatidyl-1D-myo-inositol 3-phosphate (1-16:1, 2-16:1)  (vacuolar membrane)
   Genes: VPS15 and VPS34
   Note: model.S(1658,1537) curated (PR #222)

1766. PI 3-P 5-kinase (1-16:1, 2-16:1), vacuolar membrane (r_2877), EC 2.7.1.150
   H+ + ATP + 1-phosphatidyl-1D-myo-inositol 3-phosphate (1-16:1, 2-16:1) -> ADP + 1-phosphatidyl-1D-myo-inositol 3,5-bisphosphate (1-16:1, 2-16:1)  (vacuolar membrane)
   Genes: FAB1
   Note: model.S(1658,1561) curated (PR #222)

1767. PI 3,5-P2 phosphatase (1-16:1, 2-16:1), vacuolar membrane (r_3217), EC 3.1.3.-
   H2O + 1-phosphatidyl-1D-myo-inositol 3,5-bisphosphate (1-16:1, 2-16:1) -> phosphate + 2 H+ + 1-phosphatidyl-1D-myo-inositol 3-phosphate (1-16:1, 2-16:1)  (vacuolar membrane)
   Genes: VAC14 and FIG4
   Note: model.S(1658,1891) curated (PR #222)

1768. phosphatidylinositol 3-kinase (1-18:0, 2-16:1), vacuolar membrane (r_2854), EC 2.7.1.137, 2.7.11.1
   H+ + ATP + 1-phosphatidyl-1D-myo-inositol (1-18:0, 2-16:1) -> ADP + 1-phosphatidyl-1D-myo-inositol 3-phosphate (1-18:0, 2-16:1)  (vacuolar membrane)
   Genes: VPS15 and VPS34
   Note: model.S(1658,1538) curated (PR #222)

1769. PI 3-P 5-kinase (1-18:0, 2-16:1), vacuolar membrane (r_2878), EC 2.7.1.150
   H+ + ATP + 1-phosphatidyl-1D-myo-inositol 3-phosphate (1-18:0, 2-16:1) -> ADP + 1-phosphatidyl-1D-myo-inositol 3,5-bisphosphate (1-18:0, 2-16:1)  (vacuolar membrane)
   Genes: FAB1
   Note: model.S(1658,1562) curated (PR #222)

1770. PI 3,5-P2 phosphatase (1-18:0, 2-16:1), vacuolar membrane (r_3218), EC 3.1.3.-
   H2O + 1-phosphatidyl-1D-myo-inositol 3,5-bisphosphate (1-18:0, 2-16:1) -> phosphate + 2 H+ + 1-phosphatidyl-1D-myo-inositol 3-phosphate (1-18:0, 2-16:1)  (vacuolar membrane)
   Genes: VAC14 and FIG4
   Note: model.S(1658,1892) curated (PR #222)

1771. phosphatidylinositol 3-kinase (1-18:1, 2-16:1), vacuolar membrane (r_2855), EC 2.7.1.137, 2.7.11.1
   H+ + ATP + 1-phosphatidyl-1D-myo-inositol (1-18:1, 2-16:1) -> ADP + 1-phosphatidyl-1D-myo-inositol 3-phosphate (1-18:1, 2-16:1)  (vacuolar membrane)
   Genes: VPS15 and VPS34
   Note: model.S(1658,1539) curated (PR #222)

1772. PI 3-P 5-kinase (1-18:1, 2-16:1), vacuolar membrane (r_2879), EC 2.7.1.150
   H+ + ATP + 1-phosphatidyl-1D-myo-inositol 3-phosphate (1-18:1, 2-16:1) -> ADP + 1-phosphatidyl-1D-myo-inositol 3,5-bisphosphate (1-18:1, 2-16:1)  (vacuolar membrane)
   Genes: FAB1
   Note: model.S(1658,1563) curated (PR #222)

1773. PI 3,5-P2 phosphatase (1-18:1, 2-16:1), vacuolar membrane (r_3219), EC 3.1.3.-
   H2O + 1-phosphatidyl-1D-myo-inositol 3,5-bisphosphate (1-18:1, 2-16:1) -> phosphate + 2 H+ + 1-phosphatidyl-1D-myo-inositol 3-phosphate (1-18:1, 2-16:1)  (vacuolar membrane)
   Genes: VAC14 and FIG4
   Note: model.S(1658,1893) curated (PR #222)